Vitamins and Cofactor Biosynthesis in Methylococcus capsulatus str. Bath
Subsystem of Methylococcus_capsulatus_Bath-GEM_v1.0 (mishakula-group/Dechloromonas_agitata_GSM), a genome-scale metabolic model of Methylococcus capsulatus str. Bath. It holds 7 reactions and 8 genes.
The model file names no subsystems; reactions are grouped by the subsystem or pathway that their identifiers have in BiGG, VMH, KEGG or MetaCyc, so a group may be only a fragment of its pathway.

- adenosylcobyrate + (2R)-2-hydroxypropylammonium + ATP -> adenosylcobinamide + ADP + H(+) + phosphate in the cytosol. Adenosylcobinamide-phosphate synthase (EC 6.3.1.10), encoded by cbiB or cobD.
- adenosylcobyrate + (R)-1-ammoniopropan-2-yl phosphate(1-) + ATP -> adenosylcobinamide phosphate(1-) + ADP + H(+) + phosphate in the cytosol. Adenosylcobinamide-phosphate synthase (EC 6.3.1.10), encoded by cbiB or cobD.
- S-adenosyl-L-methionine + cobalt-precorrin 4 -> S-adenosyl-L-homocysteine + cobalt-precorrin 5 + H(+) in the cytosol. Precorrin-4 C11-methyltransferase (EC 2.1.1.133), encoded by cobM.
- S-adenosyl-L-methionine + cobalt-precorrin 5 + H2O -> acetaldehyde + S-adenosyl-L-homocysteine + cobalt-precorrin-6A + H(+) in the cytosol. Cobalt-Precorrin-5 C1-methyltransferase (EC 2.1.1.-), encoded by MCA_RS11255 and MCA2294.
- cobalt-precorrin-8X -> cob(II)yrinate(6-) in the cytosol. Precorrin-8X methylmutase (EC 5.4.99.60), encoded by MCA_RS11260.
- 2 ATP + cob(II)yrinate(6-) + 2 L-glutamine zwitterion + 2 H2O -> 2 ADP + cob(II)yrinic acid a,c diamide(4-) + 2 L-glutamate + 2 H(+) + 2 phosphate in the cytosol. Cob(II)yrinate a,c-diamide synthase (glutamine-hydrolysing), encoded by MCA_RS11215.
- Co(2+) + dihydrosirohydrochlorin -> cobalt-sirohydrochlorin + 3 H(+) in the cytosol. Sirohydrochlorin cobaltochelatase (EC 4.99.1.3), encoded by MCA_RS11265.